A KEGG organism pathway
Organism: Prochlorococcus marinus subsp. marinus CCMP1375 (Prokaryotes > Bacteria > Cyanobacteriota > Prochlorococcus)
Projected from a reference pathway through KEGG orthologs, so not all of it need apply to this organism.

Genes
- mfd (Pro_1000): Transcription-repair coupling factor [K03723; EC 5.6.2.4]
- uvrA (Pro_1881): Excinuclease ATPase subunit [K03701]
- uvrB (Pro_1809): Helicase subunit of the DNA excision repair complex [K03702]
- uvrC (Pro_0954): Nuclease subunit of the excinuclease complex [K03703]
- uvrD (Pro_0335): Superfamily I DNA/RNA helicase [K03657; EC 5.6.2.4]
- polA (Pro_1234): DNA polymerase I 3'-5' exonuclease and polymerase domains [K02335; EC 2.7.7.7]
- lig (Pro_1841): NAD-dependent DNA ligase [K01972; EC 6.5.1.2]

The pathway described above: Nucleotide excision repair - Prochlorococcus marinus subsp. marinus CCMP1375
KEGG pathway pma03420
Class: Genetic Information Processing > Replication and repair

Nucleotide excision repair (NER) is a mechanism to recognize and repair bulky DNA damage caused by compounds, environmental carcinogens, and exposure to UV-light. In humans hereditary defects in the NER pathway are linked to at least three diseases: xeroderma pigmentosum (XP), Cockayne syndrome (CS), and trichothiodystrophy (TTD). The repair of damaged DNA involves at least 30 polypeptides within two different sub-pathways of NER known as transcription-coupled repair (TCR-NER) and global genome repair (GGR-NER). TCR refers to the expedited repair of lesions located in the actively transcribed strand of genes by RNA polymerase II (RNAP II). In GGR-NER the first step of damage recognition involves XPC-hHR23B complex together with XPE complex (in prokaryotes, uvrAB complex). The following steps of GGR-NER and TCR-NER are similar.
